Generated by homology with MetaCyc database (JunGeng/Microbiota-D3): UDP-N-acetyl-D-glucosamine biosynthesis II
Organism: Streptococcus gallolyticus subsp. gallolyticus DSM 16831
4 reactions and 6 genes.

reaction | equation | compartment | EC | gene rule | PMID
glucokinase;alpha-D-glucopyranose 6-kinase;ATP:D-glucose 6-phosphotransferase;hexokinase | ATP + D-Glucose => ADP + D-glucose-6-phosphate + H+ | system | 2.7.1.1, 2.7.1.2 | FOC63_RS07100 [WP_009853682.1] or FOC63_RS05005 [WP_012961357.1] or WP_077497304.1 | -
phosphohexose isomerase;phosphoglucose isomerase;glucose-6-phosphate isomerase;Glucose-6-phosphate isomerase;glucose 6-phosphate isomerase | D-glucose-6-phosphate <=> beta-D-fructofuranose 6-phosphate | system | 5.3.1.9 | FOC63_RS03175 [WP_009855085.1] | -
glutamine:fructose-6-phosphate amidotransferase;D-glucosamine-6-phosphate synthase;glutaminemdashfructose-6-phosphate transaminase;glucosamine:fructose-6-phosphate aminotransferase;L-glutaminemdashD-fructose-6-phosphate aminotransferase;glucosamine-fructose-6-phosphate aminotransferase | beta-D-fructofuranose 6-phosphate + L-glutamine <=> D-Glucosamine phosphate + L-glutamate | system | 2.6.1.16 | WP_077496750.1 | -
UDP-N-acetylglucosamine pyrophosphorylase;N-acetylglucosamine-1-phosphate uridylyltransferase;N-acetylglucosamine-1-phosphate uridyltransferase;UDP-N-acetylglucosamine diphosphorylase | N-acetyl-alpha-D-glucosamine 1-phosphate + H+ + UTP => diphosphate + UDP-N-acetyl-alpha-D-glucosamine | system | 2.7.7.23 | glmU [WP_009854727.1] | -